AGORA2 Salmonella enterica subsp enterica serovar Gallinarum pullorum str RKS5078: Pyrimidine catabolism
Organism: Salmonella enterica subsp enterica serovar Gallinarum pullorum str RKS5078
12 reactions and 9 genes.

reaction | equation | compartment | EC | gene rule | PMID
Cytosine Deaminase | cytosine + H2O + H+ => Ammonium + uracil | cytosol | 3.5.4.1 | SPUL_RS16165 | -
Pyrimidine-Nucleoside Phosphorylase (Uracil) | phosphate + Uridine <=> alpha-D-Ribose 1-phosphate + uracil | cytosol | 2.4.2.2, 2.4.2.3 | SPUL_RS16805 | -
DUTP Diphosphatase | dUTP + H2O => dUMP + H+ + Diphosphate | cytosol | 3.6.1.-, 3.6.1.23, 3.6.1.9 | SPUL_RS18660 | -
5-Nucleotidase (dUMP) | dUMP + H2O => Deoxyuridine + phosphate | cytosol | 3.1.3.5, 3.1.3.89 | (SPUL_RS11935 or SPUL_RS17320 or SPUL_RS00170) or SPUL_RS14160 | -
5-Methylcytosine aminohydrolase | 5-Methylcytosine + H2O + H+ => Ammonium + Thymine | cytosol | 3.5.4.1 | SPUL_RS16165 | -
Thymidine Phosphorylase | phosphate + Thymidine <=> 2-Deoxy-D-ribose 1-phosphate + Thymine | cytosol | 2.4.2.2, 2.4.2.4 | SPUL_RS22175 | -
5-Nucleotidase (UMP) | H2O + UMP => phosphate + Uridine | cytosol | 3.1.3.5 | SPUL_RS00170 or SPUL_RS17320 or SPUL_RS11935 | -
5-Nucleotidase (dCMP) | dCMP + H2O => Deoxycytidine + phosphate | cytosol | 3.1.3.5, 3.1.3.89 | SPUL_RS11935 or SPUL_RS17320 or SPUL_RS00170 | -
Deoxycytidine Deaminase | Deoxycytidine + H2O + H+ => Deoxyuridine + Ammonium | cytosol | 3.5.4.5 | SPUL_RS03390 | -
5-Nucleotidase (CMP) | CMP + H2O => Cytidine + phosphate | cytosol | 3.1.3.5, 3.1.3.91 | SPUL_RS17320 or SPUL_RS00170 or SPUL_RS11935 | -
Cytidine Deaminase | Cytidine + H2O + H+ => Ammonium + Uridine | cytosol | 3.5.4.5 | SPUL_RS03390 | -
5-Nucleotidase (dTMP) | dTMP + H2O => phosphate + Thymidine | cytosol | 3.1.3.35, 3.1.3.5, 3.1.3.89 | SPUL_RS11935 or SPUL_RS00170 or SPUL_RS17320 | -